One subsystem of AGORA2 Enterococcus faecalis DAPTO 512, a genome-scale metabolic model of Enterococcus faecalis DAPTO 512, version 2.01: 10 reactions and 14 genes.

1. N2-(D-1-carboxylethyl)-L-lysine:NADP+ oxidoreductase (L-lysine-forming)
   H2O + Lysopine + NADP+ <=> H+ + L-lysine + NADPH + Pyruvate  (cytosol)
   Genes: HMPREF9492_RS05800 or HMPREF9492_RS09790 or WP_002368192.1 or WP_002362189.1

2. lysine decarboxylase, EC 4.1.1.18
   H+ + L-lysine => 1,5-Diaminopentane + CO2  (cytosol)

3. 4-hydroxy-tetrahydrodipicolinate synthase
   L-Aspartate 4-semialdehyde + Pyruvate <=> 4-hydroxy-tetrahydrodipicolinate + H2O + H+  (cytosol)
   Genes: 749489.3.1418.peg or 749489.3.2701.peg

4. 4-hydroxy-tetrahydrodipicolinate reductase
   4-hydroxy-tetrahydrodipicolinate + H+ + NADH <=> H2O + NAD+ + 2,3,4,5-Tetrahydrodipicolinate  (cytosol)
   Genes: 749489.3.1778.peg

5. L,L-diaminopimelate aminotransferase (irreversible)
   L-glutamate + H2O + H+ + 2,3,4,5-Tetrahydrodipicolinate => LL-2,6-Diaminoheptanedioate + 2-Oxoglutarate  (cytosol)
   Genes: 749489.3.130.peg

6. diaminopimelate epimerase, EC 5.1.1.7
   LL-2,6-Diaminoheptanedioate <=> meso-2,6-Diaminoheptanedioate  (cytosol)
   Genes: HMPREF9492_RS15635 or WP_002367903.1

7. Acetyl-L,L-diaminopimelate aminotransferase, EC 2.6.1.-
   2-Oxoglutarate + N6-Acetyl-LL-2,6-diaminoheptanedioate <=> N Acetyl L 2 amino 6 oxopimelate + L-glutamate  (cytosol)
   Genes: 749489.3.129.peg or 749489.3.2403.peg

8. 2,3,4,5-Tetrahydrodipicolinate:NAD+ oxidoreductase
   NAD+ + 2,3,4,5-Tetrahydrodipicolinate <=> 2,3-Dihydrodipicolinate + H+ + NADH  (cytosol)
   Genes: WP_002381057.1

9. dihydrodipicolinate reductase (NADPH), EC 1.3.1.26
   2,3-Dihydrodipicolinate + H+ + NADPH => NADP+ + 2,3,4,5-Tetrahydrodipicolinate  (cytosol)
   Genes: WP_002381057.1

10. N-acetyl-L,L-diaminopimelate deacetylase irreversible
   H2O + N6-Acetyl-LL-2,6-diaminoheptanedioate => LL-2,6-Diaminoheptanedioate + Acetate  (cytosol)
   Genes: 749489.3.2357_17.peg

Genes: 749489.3.130.peg, 749489.3.1778.peg, 749489.3.1418.peg, 749489.3.2701.peg, 749489.3.129.peg, 749489.3.2403.peg, HMPREF9492_RS05800, HMPREF9492_RS09790, WP_002368192.1, WP_002362189.1, 749489.3.2357_17.peg, HMPREF9492_RS15635, WP_002367903.1, WP_002381057.1

Subsystem: Lysine metabolism